2775506928_genes (wtscott31/megasphaera-mjr8396c-gem): formaldehyde assimilation I (serine pathway)
Organism: an organism or community that the file does not name
11 reactions and 5 genes.

1. (S)-malate:NAD+ oxidoreductase, EC 1.1.1.37
   NAD + L-Malate <-> H+ + NADH + Oxaloacetate  (cytosol)
   KEGG R00342; MetaNetX MNXR101439

2. D-Glycerate:NAD+ 2-oxidoreductase, EC 1.1.1.29
   NAD + Glycerate <-> H+ + NADH + Hydroxypyruvate  (cytosol)
   Genes: 2776381923 or 2776381997
   KEGG R01388; MetaNetX MNXR100325

3. D-Glycerate:NADP+ 2-oxidoreductase, EC 1.1.1.81
   NADP + Glycerate <-> H+ + NADPH + Hydroxypyruvate  (cytosol)
   Genes: 2776381923 or 2776381997
   KEGG R01392; MetaNetX MNXR100336

4. 3-phospho-D-glycerate 1,2-phosphomutase, EC 5.4.2.11
   H+ + 1,3-Bisphospho-D-glycerate -> DPG  (cytosol)
   KEGG R01662; MetaNetX MNXR107112

5. 2,3-bisphospho-D-glycerate 2-phosphohydrolase, EC 5.4.2.11
   H2O + DPG -> Phosphate + 2 H+ + 3-Phosphoglycerate  (cytosol)

6. 2-Phospho-D-glycerate 2,3-phosphomutase, EC 5.4.2.12
   2-Phospho-D-glycerate <-> 3-Phosphoglycerate  (cytosol)
   Genes: 2776381347
   KEGG R01518; MetaNetX MNXR102547

7. 3-Phospho-D-erythronate hydro-lyase, EC 4.2.1.11
   3-Phospho-D-erythronate <-> H2O + Phosphoenol-4-deoxy-3-tetrulosonate  (cytosol)
   Genes: 2776381439
   KEGG R04206; MetaNetX MNXR108733

8. ATP:(R)-glycerate 2-phosphotransferase, EC 2.7.1.165
   ATP + Glycerate -> H+ + ADP + 2-Phospho-D-glycerate  (cytosol)
   Genes: 2776382973
   KEGG R08572; MetaNetX MNXR100329

9. 2-phospho-D-glycerate hydro-lyase (phosphoenolpyruvate-forming), EC 4.2.1.11
   2-Phospho-D-glycerate <-> H2O + Phosphoenolpyruvate  (cytosol)
   Genes: 2776381439
   KEGG R00658; MetaNetX MNXR97932

10. 5,10-Methylenetetrahydrofolate:glycine hydroxymethyltransferase, EC 2.1.2.1
   H2O + Glycine + 5-10-Methylenetetrahydrofolate <-> L-Serine + Tetrahydrofolate  (cytosol)
   KEGG R00945; MetaNetX MNXR100142

11. 5,10-methylenetetrahydromethanopterin:glycine hydroxymethyltransferase, EC 2.1.2.1
   L-Serine + H4MPT -> H2O + Glycine + 5,10-Methylenetetrahydromethanopterin  (cytosol) Closed in the default model.

Genes: 2776381439, 2776381923, 2776381997, 2776381347, 2776382973